AGORA 1.03 Lactobacillus acidophilus ATCC 4796: Peptide metabolism
Organism: Lactobacillus acidophilus ATCC 4796
18 reactions and 2 genes.

reaction | equation | compartment | EC | gene rule | PMID
ALAASP1c: Hydrolysis of L-alanyl-L-aspartate | L-alanyl-L-aspartate + Water <-> L-alanine + L-aspartate(1-) | cytosol | - | 525306.3.peg.1029 or 525306.3.peg.303 | -
ALAGLN1c: Hydrolysis of L-alanyl-L-glutamine | L-alanyl-L-glutamine + Water <-> L-alanine + L-glutamine | cytosol | - | 525306.3.peg.1029 or 525306.3.peg.303 | -
ALAGLU1c: Hydrolysis of L-alanyl-L-glutamate | L-alanyl-L-glutamate + Water <-> L-alanine + L-glutamate(1-) | cytosol | - | 525306.3.peg.1029 or 525306.3.peg.303 | -
ALAGLY1c: Hydrolysis of L-alanylglycine | L-alanylglycine + Water <-> L-alanine + Glycine | cytosol | - | 525306.3.peg.1029 or 525306.3.peg.303 | -
ALAHIS1c: Hydrolysis of L-alanyl-L-histidine | L-alanyl-L-histidine + Water <-> L-alanine + L-histidine | cytosol | - | 525306.3.peg.1029 or 525306.3.peg.303 | -
ALALEU1c: Hydrolysis of L-alanyl-L-leucine | L-alanyl-L-leucine + Water <-> L-alanine + L-leucine | cytosol | - | 525306.3.peg.1029 or 525306.3.peg.303 | -
ALATHR1c: Hydrolysis of L-alanyl-L-threonine | L-alanyl-L-threonine + Water <-> L-alanine + L-threonine | cytosol | - | 525306.3.peg.1029 or 525306.3.peg.303 | -
METALA1c: Hydrolysis of L-methionyl-L-alanine | Water + L-methionyl-L-alanine <-> L-alanine + L-methionine | cytosol | - | 525306.3.peg.1029 or 525306.3.peg.303 | -
GLYMET1c: Hydrolysis of Glycyl-L-methionine | Glycyl-L-methionine + Water <-> Glycine + L-methionine | cytosol | - | 525306.3.peg.1029 or 525306.3.peg.303 | -
GLYASN1c: Hydrolysis of Glycyl-L-asparagine | Glycyl-L-asparagine + Water <-> L-asparagine + Glycine | cytosol | - | 525306.3.peg.1029 or 525306.3.peg.303 | -
GLYASP1c: Hydrolysis of Glycyl-L-aspartate | Glycyl-L-aspartate + Water <-> L-aspartate(1-) + Glycine | cytosol | - | 525306.3.peg.1029 or 525306.3.peg.303 | -
GLYGLN1c: Hydrolysis of Glycyl-L-glutamine | Glycyl-L-glutamine + Water <-> L-glutamine + Glycine | cytosol | - | 525306.3.peg.1029 or 525306.3.peg.303 | -
GLYGLU1c: Hydrolysis of Glycyl-L-glutamate | Glycyl-L-glutamate + Water <-> L-glutamate(1-) + Glycine | cytosol | - | 525306.3.peg.1029 or 525306.3.peg.303 | -
GLYLEUHYDROc: Hydrolysis of Glycylleucine | Glycylleucine + Water <-> Glycine + L-leucine | cytosol | 3.4.11.2 | 525306.3.peg.1029 or 525306.3.peg.303 | -
GLYPHEHYc: Hydrolysis of Glycylphenylalanine | Glycylphenylalanine + Water <-> Glycine + L-phenylalanine | cytosol | 3.4.11.2, 3.4.13 | 525306.3.peg.1029 or 525306.3.peg.303 | -
GLYPROPRO1c: Hydrolysis of Prolylglycine | Glycylproline + Water <-> Glycine + L-proline | cytosol | 3.4.13.18 | 525306.3.peg.1029 or 525306.3.peg.303 | -
GLYTYR1c: Hydrolysis of Glycyl-L-tyrosine | Glycyl-L-tyrosine + Water <-> Glycine + L-tyrosine | cytosol | - | 525306.3.peg.1029 or 525306.3.peg.303 | -
AMPTASEGC: Gly-Cys aminopeptidase | Gly-Cys + Water -> L-cysteine + Glycine | cytosol | - | 525306.3.peg.1029 or 525306.3.peg.303 | -

Genes: 525306.3.peg.1029, 525306.3.peg.303